1496.17322.PATRIC.KEGGprot.bhi (csbl/cdifficile_diet_interactions): Biotin metabolism
Organism: an organism or community that the file does not name
3 reactions and 4 genes.
The model file names no subsystems; reactions are grouped by the subsystem or pathway that their identifiers have in BiGG, VMH, KEGG or MetaCyc, so a group may be only a fragment of its pathway.
Gene identifiers with a prefix, such as cdf:CD630_35580, appear to be sequence matches in KEGG and can belong to other species.

- BIOT + ATP → Biotinyl-5-AMP + PPi in the cytosol. Biotin:CoA ligase (AMP-forming) (EC 6.2.1.11, 6.3.4.10, 6.3.4.11), encoded by cdf:CD630_35580 or hwc:Hqrw_3305 or dga:DEGR_01000.
- Apo-[carboxylase] + Biotinyl-5-AMP ⇌ AMP + 2 H+ + Holo-[carboxylase] in the cytosol. Biotinyl-5'-AMP:apo-[carboxylase] ligase (AMP-forming) (EC 6.3.4.10, 6.3.4.11, 6.3.4.15), encoded by cdf:CD630_35580 or hwc:Hqrw_3305 or dga:DEGR_01000.
- 7-8-Diaminononanoate + ATP + CO2 → Dethiobiotin + ADP + Phosphate + 3 H+ in the cytosol. 7,8-Diaminononanoate:carbon-dioxide cyclo-ligase (EC 6.3.3.3), encoded by sgl:SG1466.

Genes: cdf:CD630_35580, hwc:Hqrw_3305, dga:DEGR_01000, sgl:SG1466